AGORA2 Ureaplasma urealyticum serovar 12 str ATCC 33696: Vitamin A metabolism
Organism: Ureaplasma urealyticum serovar 12 str ATCC 33696
3 reactions and 2 genes.

reaction | equation | compartment | EC | gene rule | PMID
Retinol Isomerase (11-Cis) | All-trans-Retinol ⇌ 11-cis-retinol | cytosol | 5.2.1.7 | WP_004025846.1 | -
Long-Chain-Alcohol O-Fatty-Acyltransferase | Palmitoyl-CoA (n-C16:0CoA) + 11-cis-retinol ⇌ 11-Cis-Retinyl-Palmitate + CoA | cytosol | 2.3.1.75, 2.3.1.76, 2.3.1.135 | UUR12_RS00780 | -
Acyl-CoA:retinol O-acyltransferase | Acyl coenzyme A + All-trans-Retinol ⇌ Retinyl Ester + CoA + H+ | cytosol | - | UUR12_RS00780 | -